Toluene degradation in Rivularia sp. PCC 7116
Subsystem of Path2Models BMID000000142646, a genome-scale metabolic model of Rivularia sp. PCC 7116. It holds 2 reactions and 2 genes.
The model assigns no subsystems; reactions are grouped by the KEGG pathway of their KEGG reaction, so a group may be only a fragment of its pathway. Arrows are two-way because the pipeline did not curate directions.

1. dienelactone hydrolase (MNXR58015_i), EC 3.1.1.45
   H2O + 3-Chloro-2-methyldienelactone ⇌ H(+) + 3-chloro-2-methyl-maleylacetate  (intracellular)
   Genes: Riv7116_0645 or Riv7116_5403
   KEGG R09220

2. dienelactone hydrolase (MNXR10797_i), EC 3.1.1.-, 3.1.1.45
   H2O + 2-chloro-5-methyl-dienelactone ⇌ H(+) + 2-chloro-5-methyl-maleylacetate  (intracellular)
   Genes: Riv7116_0645 or Riv7116_5403
   KEGG R09222

Genes: Riv7116_0645, Riv7116_5403